C5-Branched dibasic acid metabolism in Yarrowia lipolytica
Subsystem of v4.1.2 (Halion1/dFBA-Y.lipo), a genome-scale metabolic model of Yarrowia lipolytica. It holds 3 reactions and 3 genes.

- 2-oxobutanoate + H+ + pyruvate -> (S)-2-acetyl-2-hydroxybutanoate + CO2 in the mitochondrion. 2-aceto-2-hydroxybutanoate synthase (EC 2.2.1.6), encoded by YALI0C00253g or (YALI0C09636g and YALI0C00253g). PMID 8972574. KEGG R08648. Reaction included due to orthology and bidirectional BLAST with S. cerevisiae gene, added by getModelFromHomology, manual curated grRules
- (2R,3S)-3-isopropylmalate + NAD -> (2S)-2-isopropyl-3-oxosuccinate + H+ + NADH in the cytoplasm. 3-isopropylmalate dehydrogenase (EC 1.1.1.85), encoded by YALI0C00407g. PMID 6297759. KEGG R04426. Identified by MENECO to produce biomass components
- H+ + 2 pyruvate -> 2-acetyllactic acid + CO2 in the mitochondrion. acetolactate synthase (EC 2.2.1.6), encoded by YALI0C00253g or (YALI0C09636g and YALI0C00253g). PMID 8972574. KEGG R00006. Reaction included due to orthology and bidirectional BLAST with S. cerevisiae gene, added by getModelFromHomology, manual curated grRules

Genes: YALI0C00253g, YALI0C09636g, YALI0C00407g